The Consensus Genome-Scale Metabolic Model of Yeast (hongzhonglu/digital_cell_course): Oxidative phosphorylation
Organism: Saccharomyces cerevisiae S288C
9 reactions and 51 genes.

- ADP [mitochondrion] + 3 H+ [cytoplasm] + phosphate [mitochondrion] => ATP [mitochondrion] + 2 H+ [mitochondrion] + H2O [mitochondrion]. ATP synthase (EC 3.6.3.14), encoded by ATP8 [Q0080] and ATP6 [Q0085] and OLI1 [Q0130] and ATP1 [YBL099W] and ATP3 [YBR039W] and ATP16 [YDL004W] and ATP5 [YDR298C] and ATP17 [YDR377W] and ATP2 [YJR121W] and ATP7 [YKL016C] and ATP14 [YLR295C] and ATP18 [YML081C-A] and ATP4 [YPL078C] and ATP15 [YPL271W] and TIM11 [YDR322C-A] and ATP20 [YPR020W] and ATP19 [YOL077W-A]. PMID 6223276, 10576729.
- diphosphate + H2O => H+ + 2 phosphate in the cytoplasm. inorganic diphosphatase (EC 3.6.1.1), encoded by IPP1 [YBR011C]. PMID 8224193.
- 2 ATP [cytoplasm] + H2O [cytoplasm] => 2 ADP [cytoplasm] + H+ [cytoplasm] + polyphosphate [vacuole]. polyphosphate polymerase, c (EC 2.7.4.1), encoded by VTC4 [YJL012C]. Volatile esters and polyphosphate curation (PR #337)
- H2O + polyphosphate <=> H+ + 2 phosphate in the vacuole. polyphosphate phosphohydrolase, v (EC 3.6.1.10, 3.6.1.11), encoded by PPX1 [YHR201C] or PPN1 [YDR452W]. Volatile esters and polyphosphate curation (PR #337)
- H2O + polyphosphate <=> H+ + 2 phosphate in the mitochondrion. polyphosphate phosphohydrolase, m (EC 3.6.1.10, 3.6.1.11), encoded by PPX1 [YHR201C] or PPN1 [YDR452W]. Volatile esters and polyphosphate curation (PR #337)
- H2O + polyphosphate <=> H+ + 2 phosphate in the nucleus. polyphosphate phosphohydrolase, n (EC 3.6.1.10, 3.6.1.11), encoded by PPX1 [YHR201C] or PPN1 [YDR452W]. Volatile esters and polyphosphate curation (PR #337)
- ferrocytochrome c [mitochondrion] + 1.266 H+ [mitochondrion] + 0.25 oxygen [mitochondrion] => ferricytochrome c [mitochondrion] + 0.633 H+ [cytoplasm] + 0.5 H2O [mitochondrion]. ferrocytochrome-c:oxygen oxidoreductase (EC 1.9.3.1), encoded by (COX1 [Q0045] and COX2 [Q0250] and COX3 [Q0275] and COX9 [YDL067C] and CYC7 [YEL039C] and COX4 [YGL187C] and COX13 [YGL191W] and COX6 [YHR051W] and COX5B [YIL111W] and COX12 [YLR038C] and COX8 [YLR395C] and COX7 [YMR256C]) or (COX1 [Q0045] and COX2 [Q0250] and COX3 [Q0275] and COX9 [YDL067C] and CYC7 [YEL039C] and COX4 [YGL187C] and COX13 [YGL191W] and COX6 [YHR051W] and COX12 [YLR038C] and COX8 [YLR395C] and COX7 [YMR256C] and COX5A [YNL052W]) or (COX1 [Q0045] and COX2 [Q0250] and COX3 [Q0275] and COX9 [YDL067C] and COX4 [YGL187C] and COX13 [YGL191W] and COX6 [YHR051W] and COX5B [YIL111W] and CYC1 [YJR048W] and COX12 [YLR038C] and COX8 [YLR395C] and COX7 [YMR256C]) or (COX1 [Q0045] and COX2 [Q0250] and COX3 [Q0275] and COX9 [YDL067C] and COX4 [YGL187C] and COX13 [YGL191W] and COX6 [YHR051W] and CYC1 [YJR048W] and COX12 [YLR038C] and COX8 [YLR395C] and COX7 [YMR256C] and COX5A [YNL052W]) or (COX1 [Q0045] and COX2 [Q0250] and COX3 [Q0275] and COX9 [YDL067C] and COX23 [YHR116W] and COX20 [YDR231C] and COX18 [YGR062C] and COX16 [YJL003W] and COX11 [YPL132W] and COX19 [YLL018C-A]). PMID 21964735. MetaNetX ID curated (PR #220)
- 2 ferricytochrome c [mitochondrion] + 1.266 H+ [mitochondrion] + ubiquinol-6 [mitochondrion] => 2 ferrocytochrome c [mitochondrion] + 2.532 H+ [cytoplasm] + ubiquinone-6 [mitochondrion]. ubiquinol:ferricytochrome c reductase (EC 1.10.2.2), encoded by (COB [Q0105] and COR1 [YBL045C] and QCR7 [YDR529C] and RIP1 [YEL024W] and CYC7 [YEL039C] and QCR6 [YFR033C] and QCR9 [YGR183C] and QCR10 [YHR001W-A] and QCR8 [YJL166W] and CYT1 [YOR065W] and QCR2 [YPR191W]) or (COB [Q0105] and COR1 [YBL045C] and QCR7 [YDR529C] and RIP1 [YEL024W] and QCR6 [YFR033C] and QCR9 [YGR183C] and QCR10 [YHR001W-A] and QCR8 [YJL166W] and CYC1 [YJR048W] and CYT1 [YOR065W] and QCR2 [YPR191W]).
- 2 ferricytochrome c [mitochondrion] + 2 thiosulfate [cytoplasm] <=> 2 ferrocytochrome c [mitochondrion] + tetrathionate [cytoplasm]. thiosulfate:ferricytochrome-c oxidoreductase (EC 1.8.2.2), no gene assigned. added after the Biolog update (PR #149); R00029;tetrathionate_S Source | MetaNetX ID curated (PR #220) | KEGG ID curated (PR #220) | model.S(2597,3743) curated (PR #222) | model.S(2598,3743) curated (PR #222)

Genes: ATP8, ATP6, OLI1, ATP1, ATP3, ATP16, ATP5, ATP17, ATP2, ATP7, ATP14, ATP18, ATP4, ATP15, TIM11, ATP20, ATP19, COX1, COX2, COX3, COX9, CYC7, COX4, COX13, COX6, COX5B, COX12, COX8, COX7, COX5A, CYC1, COX23, COX20, COX18, COX16, COX11, COX19, COB, COR1, QCR7, RIP1, QCR6, QCR9, QCR10, QCR8, CYT1, QCR2, IPP1, VTC4, PPX1, PPN1